Cardiolipin Biosynthesis CL(20:3(11Z,14Z,17Z)/14:0/20:5(5Z,8Z,11Z,14Z,17Z)/18:2(9Z,12Z)) (SMP0229117)

Organism: Homo sapiens
Category: Metabolite Pathway / Metabolic

Reactions among these elements:
1. Dihydroxyacetone phosphate + NADH => Glycerol 3-phosphate + NAD; catalysed by Glycerol-3-phosphate dehydrogenase [NAD(+)], cytoplasmic (GPD1)

Proteins:
Glycerol-3-phosphate dehydrogenase [NAD(+)], cytoplasmic (GPD1, P21695); 1-Acyl-sn-glycerol-3-phosphate acyltransferase epsilon (AGPAT5, Q9NUQ2); Phosphatidate cytidylyltransferase 2 (CDS2, O95674); CDP-diacylglycerol--glycerol-3-phosphate 3-phosphatidyltransferase, mitochondrial (PGS1, Q32NB8); Phosphatidylglycerophosphatase and protein-tyrosine phosphatase 1 (PTPMT1, Q8WUK0); Cardiolipin synthase (CRLS1, Q9UJA2); Glycerol-3-phosphate acyltransferase

Genes in the diagram:
GPAM

Metabolites:
Coenzyme A; Cytidine monophosphate; Cytidine triphosphate; Dihydroxyacetone phosphate; Eicosatrienoyl-CoA; Glycerol 3-phosphate; Hydrogen Ion; NAD; NADH; PG(16:0/16:0); Phosphate; Pyrophosphate; Tetradecanoyl-CoA ; Water

Summary:
Cardiolipin (CL) is an important component of the inner mitochondrial membrane where it constitutes about 20% of the total lipid composition. It is essential for the optimal function of numerous enzymes that are involved in mitochondrial energy metabolism (Wikipedia). Cardiolipin biosynthesis occurs mainly in the mitochondria, but there also exists an alternative synthesis route for CDP-diacylglycerol that takes place in the endoplasmic reticulum. This second route may supplement this pathway. All membrane-localized enzymes are coloured dark green in the image. First, dihydroxyacetone phosphate (or glycerone phosphate) from glycolysis is used by the cytosolic enzyme glycerol-3-phosphate dehydrogenase [NAD(+)] to synthesize sn-glycerol 3-phosphate. Second, the mitochondrial outer membrane enzyme glycerol-3-phosphate acyltransferase esterifies an acyl-group to the sn-1 position of sn-glycerol 3-phosphate to form 1-acyl-sn-glycerol 3-phosphate (lysophosphatidic acid or LPA). Third, the enzyme 1-acyl-sn-glycerol-3-phosphate acyltransferase converts LPA into phosphatidic acid (PA or 1,2-diacyl-sn-glycerol 3-phosphate) by esterifying an acyl-group to the sn-2 position of the glycerol backbone. PA is then transferred to the inner mitochondrial membrane to continue cardiolipin synthesis. Fourth, magnesium-dependent phosphatidate cytidylyltransferase catalyzes the conversion of PA into CDP-diacylglycerol. Fifth, CDP-diacylglycerol--glycerol-3-phosphate 3-phosphatidyltransferase synthesizes phosphatidylglycerophosphate (PGP). Sixth, phosphatidylglycerophosphatase and protein-tyrosine phosphatase dephosphorylates PGP to form phosphatidylglycerol (PG). Last, cardiolipin synthase catalyzes the synthesis of cardiolipin by transferring a phosphatidyl group from a second CDP-diacylglycerol to PG. It requires a divalent metal cation cofactor.

References:
PMID 16678169, PMID 21173190, PMID 22409430, PMID 16460752, PMID 24549054, PMID 7772607, PMID 14702039, PMID 17974005